Phospholipid scramblase 4 (gene PLSCR4, UniProt Q9NRQ2, HMDBP07296, locus 3q24); also called Ca(2+)-dependent phospholipid scramblase 4, Cell growth-inhibiting gene 43 protein, PL scramblase 4, TRA1 (part 3 of 12)

Organism: Homo sapiens

Associated metabolites:
PE(18:1(11Z)/24:1(15Z)); PE(18:1(11Z)/P-16:0); PE(18:1(11Z)/P-18:0); PE(18:1(11Z)/P-18:1(11Z)); PE(18:1(11Z)/P-18:1(9Z)); PE(18:1(9Z)/14:0); PE(18:1(9Z)/14:1(9Z)); PE(18:1(9Z)/15:0); PE(18:1(9Z)/16:0); PE(18:1(9Z)/16:1(9Z)); PE(18:1(9Z)/18:0); PE(18:1(9Z)/18:1(11Z)); PE(18:1(9Z)/18:1(9Z)); PE(18:1(9Z)/18:2(9Z,12Z)); PE(18:1(9Z)/18:3(6Z,9Z,12Z)); PE(18:1(9Z)/18:3(9Z,12Z,15Z)); PE(18:1(9Z)/18:4(6Z,9Z,12Z,15Z)); PE(18:1(9Z)/20:0); PE(18:1(9Z)/20:1(11Z)); PE(18:1(9Z)/20:2(11Z,14Z)); PE(18:1(9Z)/20:3(5Z,8Z,11Z)); PE(18:1(9Z)/20:3(8Z,11Z,14Z)); PE(18:1(9Z)/20:4(5Z,8Z,11Z,14Z)); PE(18:1(9Z)/20:4(8Z,11Z,14Z,17Z)); PE(18:1(9Z)/20:5(5Z,8Z,11Z,14Z,17Z)); PE(18:1(9Z)/22:0); PE(18:1(9Z)/22:1(13Z)); PE(18:1(9Z)/22:2(13Z,16Z)); PE(18:1(9Z)/22:4(7Z,10Z,13Z,16Z)); PE(18:1(9Z)/22:5(4Z,7Z,10Z,13Z,16Z)); PE(18:1(9Z)/22:5(7Z,10Z,13Z,16Z,19Z)); PE(18:1(9Z)/22:6(4Z,7Z,10Z,13Z,16Z,19Z)); PE(18:1(9Z)/24:0); PE(18:1(9Z)/24:1(15Z)); PE(18:1(9Z)/P-16:0); PE(18:1(9Z)/P-18:0); PE(18:1(9Z)/P-18:1(11Z)); PE(18:1(9Z)/P-18:1(9Z)); PE(18:2(9Z,12Z)/14:0); PE(18:2(9Z,12Z)/14:1(9Z)); PE(18:2(9Z,12Z)/15:0); PE(18:2(9Z,12Z)/16:0); PE(18:2(9Z,12Z)/16:1(9Z)); PE(18:2(9Z,12Z)/18:0); PE(18:2(9Z,12Z)/18:1(11Z)); PE(18:2(9Z,12Z)/18:1(9Z)); PE(18:2(9Z,12Z)/18:2(9Z,12Z)); PE(18:2(9Z,12Z)/18:3(6Z,9Z,12Z)); PE(18:2(9Z,12Z)/18:3(9Z,12Z,15Z)); PE(18:2(9Z,12Z)/18:4(6Z,9Z,12Z,15Z)); PE(18:2(9Z,12Z)/20:0); PE(18:2(9Z,12Z)/20:1(11Z)); PE(18:2(9Z,12Z)/20:2(11Z,14Z)); PE(18:2(9Z,12Z)/20:3(5Z,8Z,11Z)); PE(18:2(9Z,12Z)/20:3(8Z,11Z,14Z)); PE(18:2(9Z,12Z)/20:4(5Z,8Z,11Z,14Z)); PE(18:2(9Z,12Z)/20:4(8Z,11Z,14Z,17Z)); PE(18:2(9Z,12Z)/20:5(5Z,8Z,11Z,14Z,17Z)); PE(18:2(9Z,12Z)/22:0); PE(18:2(9Z,12Z)/22:1(13Z)); PE(18:2(9Z,12Z)/22:2(13Z,16Z)); PE(18:2(9Z,12Z)/22:4(7Z,10Z,13Z,16Z)); PE(18:2(9Z,12Z)/22:5(4Z,7Z,10Z,13Z,16Z)); PE(18:2(9Z,12Z)/22:5(7Z,10Z,13Z,16Z,19Z)); PE(18:2(9Z,12Z)/22:6(4Z,7Z,10Z,13Z,16Z,19Z)); PE(18:2(9Z,12Z)/24:0); PE(18:2(9Z,12Z)/24:1(15Z)); PE(18:2(9Z,12Z)/P-16:0); PE(18:2(9Z,12Z)/P-18:0); PE(18:2(9Z,12Z)/P-18:1(11Z)); PE(18:2(9Z,12Z)/P-18:1(9Z)); PE(18:3(6Z,9Z,12Z)/14:0); PE(18:3(6Z,9Z,12Z)/14:1(9Z)); PE(18:3(6Z,9Z,12Z)/15:0); PE(18:3(6Z,9Z,12Z)/16:0); PE(18:3(6Z,9Z,12Z)/16:1(9Z)); PE(18:3(6Z,9Z,12Z)/18:0); PE(18:3(6Z,9Z,12Z)/18:1(11Z)); PE(18:3(6Z,9Z,12Z)/18:1(9Z)); PE(18:3(6Z,9Z,12Z)/18:2(9Z,12Z)); PE(18:3(6Z,9Z,12Z)/18:3(6Z,9Z,12Z)); PE(18:3(6Z,9Z,12Z)/18:3(9Z,12Z,15Z)); PE(18:3(6Z,9Z,12Z)/18:4(6Z,9Z,12Z,15Z)); PE(18:3(6Z,9Z,12Z)/20:0); PE(18:3(6Z,9Z,12Z)/20:1(11Z)); PE(18:3(6Z,9Z,12Z)/20:2(11Z,14Z)); PE(18:3(6Z,9Z,12Z)/20:3(5Z,8Z,11Z)); PE(18:3(6Z,9Z,12Z)/20:3(8Z,11Z,14Z)); PE(18:3(6Z,9Z,12Z)/20:4(5Z,8Z,11Z,14Z)); PE(18:3(6Z,9Z,12Z)/20:4(8Z,11Z,14Z,17Z)); PE(18:3(6Z,9Z,12Z)/20:5(5Z,8Z,11Z,14Z,17Z)); PE(18:3(6Z,9Z,12Z)/22:0); PE(18:3(6Z,9Z,12Z)/22:1(13Z)); PE(18:3(6Z,9Z,12Z)/22:2(13Z,16Z)); PE(18:3(6Z,9Z,12Z)/22:4(7Z,10Z,13Z,16Z)); PE(18:3(6Z,9Z,12Z)/22:5(4Z,7Z,10Z,13Z,16Z)); PE(18:3(6Z,9Z,12Z)/22:5(7Z,10Z,13Z,16Z,19Z)); PE(18:3(6Z,9Z,12Z)/22:6(4Z,7Z,10Z,13Z,16Z,19Z)); PE(18:3(6Z,9Z,12Z)/24:0); PE(18:3(6Z,9Z,12Z)/24:1(15Z)); PE(18:3(6Z,9Z,12Z)/P-16:0); PE(18:3(6Z,9Z,12Z)/P-18:0); PE(18:3(6Z,9Z,12Z)/P-18:1(11Z)); PE(18:3(6Z,9Z,12Z)/P-18:1(9Z)); PE(18:3(9Z,12Z,15Z)/14:0); PE(18:3(9Z,12Z,15Z)/14:1(9Z)); PE(18:3(9Z,12Z,15Z)/15:0); PE(18:3(9Z,12Z,15Z)/16:0); PE(18:3(9Z,12Z,15Z)/16:1(9Z)); PE(18:3(9Z,12Z,15Z)/18:0); PE(18:3(9Z,12Z,15Z)/18:1(11Z)); PE(18:3(9Z,12Z,15Z)/18:1(9Z)); PE(18:3(9Z,12Z,15Z)/18:2(9Z,12Z)); PE(18:3(9Z,12Z,15Z)/18:3(6Z,9Z,12Z)); PE(18:3(9Z,12Z,15Z)/18:3(9Z,12Z,15Z)); PE(18:3(9Z,12Z,15Z)/18:4(6Z,9Z,12Z,15Z)); PE(18:3(9Z,12Z,15Z)/20:0); PE(18:3(9Z,12Z,15Z)/20:1(11Z)); PE(18:3(9Z,12Z,15Z)/20:2(11Z,14Z)); PE(18:3(9Z,12Z,15Z)/20:3(5Z,8Z,11Z)); PE(18:3(9Z,12Z,15Z)/20:3(8Z,11Z,14Z)); PE(18:3(9Z,12Z,15Z)/20:4(5Z,8Z,11Z,14Z)); PE(18:3(9Z,12Z,15Z)/20:4(8Z,11Z,14Z,17Z)); PE(18:3(9Z,12Z,15Z)/20:5(5Z,8Z,11Z,14Z,17Z)); PE(18:3(9Z,12Z,15Z)/22:0); PE(18:3(9Z,12Z,15Z)/22:1(13Z)); PE(18:3(9Z,12Z,15Z)/22:2(13Z,16Z)); PE(18:3(9Z,12Z,15Z)/22:4(7Z,10Z,13Z,16Z)); PE(18:3(9Z,12Z,15Z)/22:5(4Z,7Z,10Z,13Z,16Z)); PE(18:3(9Z,12Z,15Z)/22:5(7Z,10Z,13Z,16Z,19Z)); PE(18:3(9Z,12Z,15Z)/22:6(4Z,7Z,10Z,13Z,16Z,19Z)); PE(18:3(9Z,12Z,15Z)/24:0); PE(18:3(9Z,12Z,15Z)/24:1(15Z)); PE(18:3(9Z,12Z,15Z)/P-16:0); PE(18:3(9Z,12Z,15Z)/P-18:0); PE(18:3(9Z,12Z,15Z)/P-18:1(11Z)); PE(18:3(9Z,12Z,15Z)/P-18:1(9Z)); PE(18:4(6Z,9Z,12Z,15Z)/14:0); PE(18:4(6Z,9Z,12Z,15Z)/14:1(9Z)); PE(18:4(6Z,9Z,12Z,15Z)/15:0); PE(18:4(6Z,9Z,12Z,15Z)/16:0); PE(18:4(6Z,9Z,12Z,15Z)/16:1(9Z)); PE(18:4(6Z,9Z,12Z,15Z)/18:0); PE(18:4(6Z,9Z,12Z,15Z)/18:1(11Z)); PE(18:4(6Z,9Z,12Z,15Z)/18:1(9Z)); PE(18:4(6Z,9Z,12Z,15Z)/18:2(9Z,12Z)); PE(18:4(6Z,9Z,12Z,15Z)/18:3(6Z,9Z,12Z)); PE(18:4(6Z,9Z,12Z,15Z)/18:3(9Z,12Z,15Z)); PE(18:4(6Z,9Z,12Z,15Z)/18:4(6Z,9Z,12Z,15Z)); PE(18:4(6Z,9Z,12Z,15Z)/20:0); PE(18:4(6Z,9Z,12Z,15Z)/20:1(11Z)); PE(18:4(6Z,9Z,12Z,15Z)/20:2(11Z,14Z)); PE(18:4(6Z,9Z,12Z,15Z)/20:3(5Z,8Z,11Z)); PE(18:4(6Z,9Z,12Z,15Z)/20:3(8Z,11Z,14Z)); PE(18:4(6Z,9Z,12Z,15Z)/20:4(5Z,8Z,11Z,14Z)); PE(18:4(6Z,9Z,12Z,15Z)/20:4(8Z,11Z,14Z,17Z)); PE(18:4(6Z,9Z,12Z,15Z)/20:5(5Z,8Z,11Z,14Z,17Z)); PE(18:4(6Z,9Z,12Z,15Z)/22:0); PE(18:4(6Z,9Z,12Z,15Z)/22:1(13Z)); PE(18:4(6Z,9Z,12Z,15Z)/22:2(13Z,16Z)); PE(18:4(6Z,9Z,12Z,15Z)/22:4(7Z,10Z,13Z,16Z)); PE(18:4(6Z,9Z,12Z,15Z)/22:5(4Z,7Z,10Z,13Z,16Z)); PE(18:4(6Z,9Z,12Z,15Z)/22:5(7Z,10Z,13Z,16Z,19Z)); PE(18:4(6Z,9Z,12Z,15Z)/22:6(4Z,7Z,10Z,13Z,16Z,19Z)); PE(18:4(6Z,9Z,12Z,15Z)/24:0); PE(18:4(6Z,9Z,12Z,15Z)/24:1(15Z)); PE(18:4(6Z,9Z,12Z,15Z)/P-16:0); PE(18:4(6Z,9Z,12Z,15Z)/P-18:0); PE(18:4(6Z,9Z,12Z,15Z)/P-18:1(11Z)); PE(18:4(6Z,9Z,12Z,15Z)/P-18:1(9Z)); PE(20:0/14:0); PE(20:0/14:1(9Z)); PE(20:0/15:0); PE(20:0/16:0); PE(20:0/16:1(9Z)); PE(20:0/18:0); PE(20:0/18:1(11Z)); PE(20:0/18:1(9Z)); PE(20:0/18:2(9Z,12Z)); PE(20:0/18:3(6Z,9Z,12Z)); PE(20:0/18:3(9Z,12Z,15Z)); PE(20:0/18:4(6Z,9Z,12Z,15Z)); PE(20:0/20:0); PE(20:0/20:1(11Z)); PE(20:0/20:2(11Z,14Z)); PE(20:0/20:3(5Z,8Z,11Z)); PE(20:0/20:3(8Z,11Z,14Z)); PE(20:0/20:4(5Z,8Z,11Z,14Z)); PE(20:0/20:4(8Z,11Z,14Z,17Z)); PE(20:0/20:5(5Z,8Z,11Z,14Z,17Z)); PE(20:0/22:0); PE(20:0/22:1(13Z)); PE(20:0/22:2(13Z,16Z)); PE(20:0/22:4(7Z,10Z,13Z,16Z)); PE(20:0/22:5(4Z,7Z,10Z,13Z,16Z)); PE(20:0/22:5(7Z,10Z,13Z,16Z,19Z)); PE(20:0/22:6(4Z,7Z,10Z,13Z,16Z,19Z)); PE(20:0/24:0); PE(20:0/24:1(15Z)); PE(20:0/P-16:0); PE(20:0/P-18:0); PE(20:0/P-18:1(11Z)); PE(20:0/P-18:1(9Z)); PE(20:1(11Z)/14:0); PE(20:1(11Z)/14:1(9Z)); PE(20:1(11Z)/15:0); PE(20:1(11Z)/16:0); PE(20:1(11Z)/16:1(9Z)); PE(20:1(11Z)/18:0); PE(20:1(11Z)/18:1(11Z)); PE(20:1(11Z)/18:1(9Z)); PE(20:1(11Z)/18:2(9Z,12Z)); PE(20:1(11Z)/18:3(6Z,9Z,12Z)); PE(20:1(11Z)/18:3(9Z,12Z,15Z)); PE(20:1(11Z)/18:4(6Z,9Z,12Z,15Z)); PE(20:1(11Z)/20:0); PE(20:1(11Z)/20:1(11Z)); PE(20:1(11Z)/20:2(11Z,14Z)); PE(20:1(11Z)/20:3(5Z,8Z,11Z)); PE(20:1(11Z)/20:3(8Z,11Z,14Z)); PE(20:1(11Z)/20:4(5Z,8Z,11Z,14Z)); PE(20:1(11Z)/20:4(8Z,11Z,14Z,17Z)); PE(20:1(11Z)/20:5(5Z,8Z,11Z,14Z,17Z)); PE(20:1(11Z)/22:0); PE(20:1(11Z)/22:1(13Z)); PE(20:1(11Z)/22:2(13Z,16Z)); PE(20:1(11Z)/22:4(7Z,10Z,13Z,16Z)); PE(20:1(11Z)/22:5(4Z,7Z,10Z,13Z,16Z)); PE(20:1(11Z)/22:5(7Z,10Z,13Z,16Z,19Z)); PE(20:1(11Z)/22:6(4Z,7Z,10Z,13Z,16Z,19Z)); PE(20:1(11Z)/24:0); PE(20:1(11Z)/24:1(15Z)); PE(20:1(11Z)/P-16:0); PE(20:1(11Z)/P-18:0); PE(20:1(11Z)/P-18:1(11Z)); PE(20:1(11Z)/P-18:1(9Z)); PE(20:2(11Z,14Z)/14:0); PE(20:2(11Z,14Z)/14:1(9Z)); PE(20:2(11Z,14Z)/15:0); PE(20:2(11Z,14Z)/16:0); PE(20:2(11Z,14Z)/16:1(9Z)); PE(20:2(11Z,14Z)/18:0); PE(20:2(11Z,14Z)/18:1(11Z)); PE(20:2(11Z,14Z)/18:1(9Z)); PE(20:2(11Z,14Z)/18:2(9Z,12Z)); PE(20:2(11Z,14Z)/18:3(6Z,9Z,12Z)); PE(20:2(11Z,14Z)/18:3(9Z,12Z,15Z)); PE(20:2(11Z,14Z)/18:4(6Z,9Z,12Z,15Z)); PE(20:2(11Z,14Z)/20:0); PE(20:2(11Z,14Z)/20:1(11Z)); PE(20:2(11Z,14Z)/20:2(11Z,14Z)); PE(20:2(11Z,14Z)/20:3(5Z,8Z,11Z)); PE(20:2(11Z,14Z)/20:3(8Z,11Z,14Z)); PE(20:2(11Z,14Z)/20:4(5Z,8Z,11Z,14Z)); PE(20:2(11Z,14Z)/20:4(8Z,11Z,14Z,17Z)); PE(20:2(11Z,14Z)/20:5(5Z,8Z,11Z,14Z,17Z)); PE(20:2(11Z,14Z)/22:0); PE(20:2(11Z,14Z)/22:1(13Z)); PE(20:2(11Z,14Z)/22:2(13Z,16Z)); PE(20:2(11Z,14Z)/22:4(7Z,10Z,13Z,16Z)); PE(20:2(11Z,14Z)/22:5(4Z,7Z,10Z,13Z,16Z)); PE(20:2(11Z,14Z)/22:5(7Z,10Z,13Z,16Z,19Z)); PE(20:2(11Z,14Z)/22:6(4Z,7Z,10Z,13Z,16Z,19Z)); PE(20:2(11Z,14Z)/24:0); PE(20:2(11Z,14Z)/24:1(15Z)); PE(20:2(11Z,14Z)/P-16:0); PE(20:2(11Z,14Z)/P-18:0); PE(20:2(11Z,14Z)/P-18:1(11Z)); PE(20:2(11Z,14Z)/P-18:1(9Z)); PE(20:3(5Z,8Z,11Z)/14:0); PE(20:3(5Z,8Z,11Z)/14:1(9Z)); PE(20:3(5Z,8Z,11Z)/15:0); PE(20:3(5Z,8Z,11Z)/16:0); PE(20:3(5Z,8Z,11Z)/16:1(9Z)); PE(20:3(5Z,8Z,11Z)/18:0); PE(20:3(5Z,8Z,11Z)/18:1(11Z)); PE(20:3(5Z,8Z,11Z)/18:1(9Z)); PE(20:3(5Z,8Z,11Z)/18:2(9Z,12Z)); PE(20:3(5Z,8Z,11Z)/18:3(6Z,9Z,12Z)); PE(20:3(5Z,8Z,11Z)/18:3(9Z,12Z,15Z)); PE(20:3(5Z,8Z,11Z)/18:4(6Z,9Z,12Z,15Z)); PE(20:3(5Z,8Z,11Z)/20:0); PE(20:3(5Z,8Z,11Z)/20:1(11Z)); PE(20:3(5Z,8Z,11Z)/20:2(11Z,14Z)); PE(20:3(5Z,8Z,11Z)/20:3(5Z,8Z,11Z)); PE(20:3(5Z,8Z,11Z)/20:3(8Z,11Z,14Z)); PE(20:3(5Z,8Z,11Z)/20:4(5Z,8Z,11Z,14Z)); PE(20:3(5Z,8Z,11Z)/20:4(8Z,11Z,14Z,17Z)); PE(20:3(5Z,8Z,11Z)/20:5(5Z,8Z,11Z,14Z,17Z)); PE(20:3(5Z,8Z,11Z)/22:0); PE(20:3(5Z,8Z,11Z)/22:1(13Z)); PE(20:3(5Z,8Z,11Z)/22:2(13Z,16Z)); PE(20:3(5Z,8Z,11Z)/22:4(7Z,10Z,13Z,16Z)); PE(20:3(5Z,8Z,11Z)/22:5(4Z,7Z,10Z,13Z,16Z)); PE(20:3(5Z,8Z,11Z)/22:5(7Z,10Z,13Z,16Z,19Z)); PE(20:3(5Z,8Z,11Z)/22:6(4Z,7Z,10Z,13Z,16Z,19Z)); PE(20:3(5Z,8Z,11Z)/24:0); PE(20:3(5Z,8Z,11Z)/24:1(15Z)); PE(20:3(5Z,8Z,11Z)/P-16:0); PE(20:3(5Z,8Z,11Z)/P-18:0); PE(20:3(5Z,8Z,11Z)/P-18:1(11Z)); PE(20:3(5Z,8Z,11Z)/P-18:1(9Z)); PE(20:3(8Z,11Z,14Z)/14:0); PE(20:3(8Z,11Z,14Z)/14:1(9Z)); PE(20:3(8Z,11Z,14Z)/15:0); PE(20:3(8Z,11Z,14Z)/16:0); PE(20:3(8Z,11Z,14Z)/16:1(9Z)); PE(20:3(8Z,11Z,14Z)/18:0); PE(20:3(8Z,11Z,14Z)/18:1(11Z)); PE(20:3(8Z,11Z,14Z)/18:1(9Z)); PE(20:3(8Z,11Z,14Z)/18:2(9Z,12Z)); PE(20:3(8Z,11Z,14Z)/18:3(6Z,9Z,12Z)); PE(20:3(8Z,11Z,14Z)/18:3(9Z,12Z,15Z)); PE(20:3(8Z,11Z,14Z)/18:4(6Z,9Z,12Z,15Z)); PE(20:3(8Z,11Z,14Z)/20:0); PE(20:3(8Z,11Z,14Z)/20:1(11Z)); PE(20:3(8Z,11Z,14Z)/20:2(11Z,14Z)); PE(20:3(8Z,11Z,14Z)/20:3(5Z,8Z,11Z)); PE(20:3(8Z,11Z,14Z)/20:3(8Z,11Z,14Z)); PE(20:3(8Z,11Z,14Z)/20:4(5Z,8Z,11Z,14Z)); PE(20:3(8Z,11Z,14Z)/20:4(8Z,11Z,14Z,17Z)); PE(20:3(8Z,11Z,14Z)/20:5(5Z,8Z,11Z,14Z,17Z)); PE(20:3(8Z,11Z,14Z)/22:0); PE(20:3(8Z,11Z,14Z)/22:1(13Z)); PE(20:3(8Z,11Z,14Z)/22:2(13Z,16Z)); PE(20:3(8Z,11Z,14Z)/22:4(7Z,10Z,13Z,16Z)); PE(20:3(8Z,11Z,14Z)/22:5(4Z,7Z,10Z,13Z,16Z)); PE(20:3(8Z,11Z,14Z)/22:5(7Z,10Z,13Z,16Z,19Z)); PE(20:3(8Z,11Z,14Z)/22:6(4Z,7Z,10Z,13Z,16Z,19Z)); PE(20:3(8Z,11Z,14Z)/24:0); PE(20:3(8Z,11Z,14Z)/24:1(15Z)); PE(20:3(8Z,11Z,14Z)/P-16:0); PE(20:3(8Z,11Z,14Z)/P-18:0); PE(20:3(8Z,11Z,14Z)/P-18:1(11Z)); PE(20:3(8Z,11Z,14Z)/P-18:1(9Z)); PE(20:4(5Z,8Z,11Z,14Z)/14:0); PE(20:4(5Z,8Z,11Z,14Z)/14:1(9Z)); PE(20:4(5Z,8Z,11Z,14Z)/15:0); PE(20:4(5Z,8Z,11Z,14Z)/16:0); PE(20:4(5Z,8Z,11Z,14Z)/16:1(9Z)); PE(20:4(5Z,8Z,11Z,14Z)/18:0); PE(20:4(5Z,8Z,11Z,14Z)/18:1(11Z)); PE(20:4(5Z,8Z,11Z,14Z)/18:1(9Z)); PE(20:4(5Z,8Z,11Z,14Z)/18:2(9Z,12Z)); PE(20:4(5Z,8Z,11Z,14Z)/18:3(6Z,9Z,12Z)); PE(20:4(5Z,8Z,11Z,14Z)/18:3(9Z,12Z,15Z)); PE(20:4(5Z,8Z,11Z,14Z)/18:4(6Z,9Z,12Z,15Z)); PE(20:4(5Z,8Z,11Z,14Z)/20:0); PE(20:4(5Z,8Z,11Z,14Z)/20:1(11Z)); PE(20:4(5Z,8Z,11Z,14Z)/20:2(11Z,14Z)); PE(20:4(5Z,8Z,11Z,14Z)/20:3(5Z,8Z,11Z)); PE(20:4(5Z,8Z,11Z,14Z)/20:3(8Z,11Z,14Z)); PE(20:4(5Z,8Z,11Z,14Z)/20:4(5Z,8Z,11Z,14Z)); PE(20:4(5Z,8Z,11Z,14Z)/20:4(8Z,11Z,14Z,17Z)); PE(20:4(5Z,8Z,11Z,14Z)/20:5(5Z,8Z,11Z,14Z,17Z)); PE(20:4(5Z,8Z,11Z,14Z)/22:0); PE(20:4(5Z,8Z,11Z,14Z)/22:1(13Z)); PE(20:4(5Z,8Z,11Z,14Z)/22:2(13Z,16Z)); PE(20:4(5Z,8Z,11Z,14Z)/22:4(7Z,10Z,13Z,16Z)); PE(20:4(5Z,8Z,11Z,14Z)/22:5(4Z,7Z,10Z,13Z,16Z)); PE(20:4(5Z,8Z,11Z,14Z)/22:5(7Z,10Z,13Z,16Z,19Z)); PE(20:4(5Z,8Z,11Z,14Z)/22:6(4Z,7Z,10Z,13Z,16Z,19Z)); PE(20:4(5Z,8Z,11Z,14Z)/24:0); PE(20:4(5Z,8Z,11Z,14Z)/24:1(15Z)); PE(20:4(5Z,8Z,11Z,14Z)/P-16:0); PE(20:4(5Z,8Z,11Z,14Z)/P-18:0); PE(20:4(5Z,8Z,11Z,14Z)/P-18:1(11Z)); PE(20:4(5Z,8Z,11Z,14Z)/P-18:1(9Z)); PE(20:4(8Z,11Z,14Z,17Z)/14:0); PE(20:4(8Z,11Z,14Z,17Z)/14:1(9Z)); PE(20:4(8Z,11Z,14Z,17Z)/15:0); PE(20:4(8Z,11Z,14Z,17Z)/16:0); PE(20:4(8Z,11Z,14Z,17Z)/16:1(9Z)); PE(20:4(8Z,11Z,14Z,17Z)/18:0); PE(20:4(8Z,11Z,14Z,17Z)/18:1(11Z)); PE(20:4(8Z,11Z,14Z,17Z)/18:1(9Z)); PE(20:4(8Z,11Z,14Z,17Z)/18:2(9Z,12Z)); PE(20:4(8Z,11Z,14Z,17Z)/18:3(6Z,9Z,12Z)); PE(20:4(8Z,11Z,14Z,17Z)/18:3(9Z,12Z,15Z)); PE(20:4(8Z,11Z,14Z,17Z)/18:4(6Z,9Z,12Z,15Z)); PE(20:4(8Z,11Z,14Z,17Z)/20:0); PE(20:4(8Z,11Z,14Z,17Z)/20:1(11Z)); PE(20:4(8Z,11Z,14Z,17Z)/20:2(11Z,14Z)); PE(20:4(8Z,11Z,14Z,17Z)/20:3(5Z,8Z,11Z)); PE(20:4(8Z,11Z,14Z,17Z)/20:3(8Z,11Z,14Z)); PE(20:4(8Z,11Z,14Z,17Z)/20:4(5Z,8Z,11Z,14Z)); PE(20:4(8Z,11Z,14Z,17Z)/20:4(8Z,11Z,14Z,17Z)); PE(20:4(8Z,11Z,14Z,17Z)/20:5(5Z,8Z,11Z,14Z,17Z)); PE(20:4(8Z,11Z,14Z,17Z)/22:0); PE(20:4(8Z,11Z,14Z,17Z)/22:1(13Z)); PE(20:4(8Z,11Z,14Z,17Z)/22:2(13Z,16Z)); PE(20:4(8Z,11Z,14Z,17Z)/22:4(7Z,10Z,13Z,16Z)); PE(20:4(8Z,11Z,14Z,17Z)/22:5(4Z,7Z,10Z,13Z,16Z)); PE(20:4(8Z,11Z,14Z,17Z)/22:5(7Z,10Z,13Z,16Z,19Z)); PE(20:4(8Z,11Z,14Z,17Z)/22:6(4Z,7Z,10Z,13Z,16Z,19Z)); PE(20:4(8Z,11Z,14Z,17Z)/24:0); PE(20:4(8Z,11Z,14Z,17Z)/24:1(15Z)); PE(20:4(8Z,11Z,14Z,17Z)/P-16:0); PE(20:4(8Z,11Z,14Z,17Z)/P-18:0); PE(20:4(8Z,11Z,14Z,17Z)/P-18:1(11Z)); PE(20:4(8Z,11Z,14Z,17Z)/P-18:1(9Z)); PE(20:5(5Z,8Z,11Z,14Z,17Z)/14:0); PE(20:5(5Z,8Z,11Z,14Z,17Z)/14:1(9Z)); PE(20:5(5Z,8Z,11Z,14Z,17Z)/15:0); PE(20:5(5Z,8Z,11Z,14Z,17Z)/16:0); PE(20:5(5Z,8Z,11Z,14Z,17Z)/16:1(9Z)); PE(20:5(5Z,8Z,11Z,14Z,17Z)/18:0); PE(20:5(5Z,8Z,11Z,14Z,17Z)/18:1(11Z)); PE(20:5(5Z,8Z,11Z,14Z,17Z)/18:1(9Z)); PE(20:5(5Z,8Z,11Z,14Z,17Z)/18:2(9Z,12Z)); PE(20:5(5Z,8Z,11Z,14Z,17Z)/18:3(6Z,9Z,12Z)); PE(20:5(5Z,8Z,11Z,14Z,17Z)/18:3(9Z,12Z,15Z)); PE(20:5(5Z,8Z,11Z,14Z,17Z)/18:4(6Z,9Z,12Z,15Z)); PE(20:5(5Z,8Z,11Z,14Z,17Z)/20:0); PE(20:5(5Z,8Z,11Z,14Z,17Z)/20:1(11Z)); PE(20:5(5Z,8Z,11Z,14Z,17Z)/20:2(11Z,14Z)); PE(20:5(5Z,8Z,11Z,14Z,17Z)/20:3(5Z,8Z,11Z)); PE(20:5(5Z,8Z,11Z,14Z,17Z)/20:3(8Z,11Z,14Z)); PE(20:5(5Z,8Z,11Z,14Z,17Z)/20:4(5Z,8Z,11Z,14Z)); PE(20:5(5Z,8Z,11Z,14Z,17Z)/20:4(8Z,11Z,14Z,17Z)); PE(20:5(5Z,8Z,11Z,14Z,17Z)/20:5(5Z,8Z,11Z,14Z,17Z)); PE(20:5(5Z,8Z,11Z,14Z,17Z)/22:0); PE(20:5(5Z,8Z,11Z,14Z,17Z)/22:1(13Z)); PE(20:5(5Z,8Z,11Z,14Z,17Z)/22:2(13Z,16Z)); PE(20:5(5Z,8Z,11Z,14Z,17Z)/22:4(7Z,10Z,13Z,16Z)); PE(20:5(5Z,8Z,11Z,14Z,17Z)/22:5(4Z,7Z,10Z,13Z,16Z)); PE(20:5(5Z,8Z,11Z,14Z,17Z)/22:5(7Z,10Z,13Z,16Z,19Z)); PE(20:5(5Z,8Z,11Z,14Z,17Z)/22:6(4Z,7Z,10Z,13Z,16Z,19Z)); PE(20:5(5Z,8Z,11Z,14Z,17Z)/24:0); PE(20:5(5Z,8Z,11Z,14Z,17Z)/24:1(15Z)); PE(20:5(5Z,8Z,11Z,14Z,17Z)/P-16:0); PE(20:5(5Z,8Z,11Z,14Z,17Z)/P-18:0); PE(20:5(5Z,8Z,11Z,14Z,17Z)/P-18:1(11Z)); PE(20:5(5Z,8Z,11Z,14Z,17Z)/P-18:1(9Z)); PE(22:0/14:0); PE(22:0/14:1(9Z)); PE(22:0/15:0); PE(22:0/16:0); PE(22:0/16:1(9Z)); PE(22:0/18:0); PE(22:0/18:1(11Z)); PE(22:0/18:1(9Z)); PE(22:0/18:2(9Z,12Z)); PE(22:0/18:3(6Z,9Z,12Z)); PE(22:0/18:3(9Z,12Z,15Z)); PE(22:0/18:4(6Z,9Z,12Z,15Z)); PE(22:0/20:0); PE(22:0/20:1(11Z)); PE(22:0/20:2(11Z,14Z)); PE(22:0/20:3(5Z,8Z,11Z)); PE(22:0/20:3(8Z,11Z,14Z)); PE(22:0/20:4(5Z,8Z,11Z,14Z)); PE(22:0/20:4(8Z,11Z,14Z,17Z)); PE(22:0/20:5(5Z,8Z,11Z,14Z,17Z)); PE(22:0/22:0); PE(22:0/22:1(13Z)); PE(22:0/22:2(13Z,16Z)); PE(22:0/22:4(7Z,10Z,13Z,16Z)); PE(22:0/22:5(4Z,7Z,10Z,13Z,16Z)); PE(22:0/22:5(7Z,10Z,13Z,16Z,19Z)); PE(22:0/22:6(4Z,7Z,10Z,13Z,16Z,19Z)); PE(22:0/24:0); PE(22:0/24:1(15Z)); PE(22:0/P-16:0); PE(22:0/P-18:0); PE(22:0/P-18:1(11Z)); PE(22:0/P-18:1(9Z)); PE(22:1(13Z)/14:0); PE(22:1(13Z)/14:1(9Z)); PE(22:1(13Z)/15:0); PE(22:1(13Z)/16:0); PE(22:1(13Z)/16:1(9Z)); PE(22:1(13Z)/18:0); PE(22:1(13Z)/18:1(11Z)); PE(22:1(13Z)/18:1(9Z)); PE(22:1(13Z)/18:2(9Z,12Z)); PE(22:1(13Z)/18:3(6Z,9Z,12Z)); PE(22:1(13Z)/18:3(9Z,12Z,15Z)); PE(22:1(13Z)/18:4(6Z,9Z,12Z,15Z)); PE(22:1(13Z)/20:0); PE(22:1(13Z)/20:1(11Z)); PE(22:1(13Z)/20:2(11Z,14Z)); PE(22:1(13Z)/20:3(5Z,8Z,11Z)); PE(22:1(13Z)/20:3(8Z,11Z,14Z)); PE(22:1(13Z)/20:4(5Z,8Z,11Z,14Z)); PE(22:1(13Z)/20:4(8Z,11Z,14Z,17Z)); PE(22:1(13Z)/20:5(5Z,8Z,11Z,14Z,17Z)); PE(22:1(13Z)/22:0); PE(22:1(13Z)/22:1(13Z)); PE(22:1(13Z)/22:2(13Z,16Z)); PE(22:1(13Z)/22:4(7Z,10Z,13Z,16Z)); PE(22:1(13Z)/22:5(4Z,7Z,10Z,13Z,16Z)); PE(22:1(13Z)/22:5(7Z,10Z,13Z,16Z,19Z)); PE(22:1(13Z)/22:6(4Z,7Z,10Z,13Z,16Z,19Z)); PE(22:1(13Z)/24:0); PE(22:1(13Z)/24:1(15Z)); PE(22:1(13Z)/P-16:0); PE(22:1(13Z)/P-18:0); PE(22:1(13Z)/P-18:1(11Z)); PE(22:1(13Z)/P-18:1(9Z)); PE(22:2(13Z,16Z)/14:0); PE(22:2(13Z,16Z)/14:1(9Z)); PE(22:2(13Z,16Z)/15:0); PE(22:2(13Z,16Z)/16:0); PE(22:2(13Z,16Z)/16:1(9Z)); PE(22:2(13Z,16Z)/18:0); PE(22:2(13Z,16Z)/18:1(11Z)); PE(22:2(13Z,16Z)/18:1(9Z)); PE(22:2(13Z,16Z)/18:2(9Z,12Z)); PE(22:2(13Z,16Z)/18:3(6Z,9Z,12Z)); PE(22:2(13Z,16Z)/18:3(9Z,12Z,15Z)); PE(22:2(13Z,16Z)/18:4(6Z,9Z,12Z,15Z)); PE(22:2(13Z,16Z)/20:0); PE(22:2(13Z,16Z)/20:1(11Z)); PE(22:2(13Z,16Z)/20:2(11Z,14Z)); PE(22:2(13Z,16Z)/20:3(5Z,8Z,11Z)); PE(22:2(13Z,16Z)/20:3(8Z,11Z,14Z)); PE(22:2(13Z,16Z)/20:4(5Z,8Z,11Z,14Z)); PE(22:2(13Z,16Z)/20:4(8Z,11Z,14Z,17Z)); PE(22:2(13Z,16Z)/20:5(5Z,8Z,11Z,14Z,17Z)); PE(22:2(13Z,16Z)/22:0); PE(22:2(13Z,16Z)/22:1(13Z)); PE(22:2(13Z,16Z)/22:2(13Z,16Z)); PE(22:2(13Z,16Z)/22:4(7Z,10Z,13Z,16Z)); PE(22:2(13Z,16Z)/22:5(4Z,7Z,10Z,13Z,16Z)); PE(22:2(13Z,16Z)/22:5(7Z,10Z,13Z,16Z,19Z)); PE(22:2(13Z,16Z)/22:6(4Z,7Z,10Z,13Z,16Z,19Z)); PE(22:2(13Z,16Z)/24:0); PE(22:2(13Z,16Z)/24:1(15Z)); PE(22:2(13Z,16Z)/P-16:0); PE(22:2(13Z,16Z)/P-18:0); PE(22:2(13Z,16Z)/P-18:1(11Z)); PE(22:2(13Z,16Z)/P-18:1(9Z)); PE(22:4(7Z,10Z,13Z,16Z)/14:0); PE(22:4(7Z,10Z,13Z,16Z)/14:1(9Z)); PE(22:4(7Z,10Z,13Z,16Z)/15:0); PE(22:4(7Z,10Z,13Z,16Z)/16:0); PE(22:4(7Z,10Z,13Z,16Z)/16:1(9Z)); PE(22:4(7Z,10Z,13Z,16Z)/18:0); PE(22:4(7Z,10Z,13Z,16Z)/18:1(11Z)); PE(22:4(7Z,10Z,13Z,16Z)/18:1(9Z)); PE(22:4(7Z,10Z,13Z,16Z)/18:2(9Z,12Z)); PE(22:4(7Z,10Z,13Z,16Z)/18:3(6Z,9Z,12Z)); PE(22:4(7Z,10Z,13Z,16Z)/18:3(9Z,12Z,15Z)); PE(22:4(7Z,10Z,13Z,16Z)/18:4(6Z,9Z,12Z,15Z)); PE(22:4(7Z,10Z,13Z,16Z)/20:0); PE(22:4(7Z,10Z,13Z,16Z)/20:1(11Z)); PE(22:4(7Z,10Z,13Z,16Z)/20:2(11Z,14Z)); PE(22:4(7Z,10Z,13Z,16Z)/20:3(5Z,8Z,11Z)); PE(22:4(7Z,10Z,13Z,16Z)/20:4(5Z,8Z,11Z,14Z)); PE(22:4(7Z,10Z,13Z,16Z)/20:4(8Z,11Z,14Z,17Z)); PE(22:4(7Z,10Z,13Z,16Z)/20:5(5Z,8Z,11Z,14Z,17Z)); PE(22:4(7Z,10Z,13Z,16Z)/22:0); PE(22:4(7Z,10Z,13Z,16Z)/22:1(13Z)); PE(22:4(7Z,10Z,13Z,16Z)/22:2(13Z,16Z)); PE(22:4(7Z,10Z,13Z,16Z)/22:4(7Z,10Z,13Z,16Z)); PE(22:4(7Z,10Z,13Z,16Z)/22:5(4Z,7Z,10Z,13Z,16Z)); PE(22:4(7Z,10Z,13Z,16Z)/22:5(7Z,10Z,13Z,16Z,19Z)); PE(22:4(7Z,10Z,13Z,16Z)/22:6(4Z,7Z,10Z,13Z,16Z,19Z)); PE(22:4(7Z,10Z,13Z,16Z)/24:0); PE(22:4(7Z,10Z,13Z,16Z)/24:1(15Z)); PE(22:4(7Z,10Z,13Z,16Z)/20:3(8Z,11Z,14Z)); PE(22:4(7Z,10Z,13Z,16Z)/P-16:0); PE(22:4(7Z,10Z,13Z,16Z)/P-18:0); PE(22:4(7Z,10Z,13Z,16Z)/P-18:1(11Z)); PE(22:4(7Z,10Z,13Z,16Z)/P-18:1(9Z)); PE(22:5(4Z,7Z,10Z,13Z,16Z)/14:0); PE(22:5(4Z,7Z,10Z,13Z,16Z)/14:1(9Z)); PE(22:5(4Z,7Z,10Z,13Z,16Z)/15:0); PE(22:5(4Z,7Z,10Z,13Z,16Z)/16:0); PE(22:5(4Z,7Z,10Z,13Z,16Z)/16:1(9Z)); PE(22:5(4Z,7Z,10Z,13Z,16Z)/18:0); PE(22:5(4Z,7Z,10Z,13Z,16Z)/18:1(11Z)); PE(22:5(4Z,7Z,10Z,13Z,16Z)/18:1(9Z)); PE(22:5(4Z,7Z,10Z,13Z,16Z)/18:2(9Z,12Z)); PE(22:5(4Z,7Z,10Z,13Z,16Z)/18:3(6Z,9Z,12Z)); PE(22:5(4Z,7Z,10Z,13Z,16Z)/18:3(9Z,12Z,15Z)); PE(22:5(4Z,7Z,10Z,13Z,16Z)/18:4(6Z,9Z,12Z,15Z)); PE(22:5(4Z,7Z,10Z,13Z,16Z)/20:0); PE(22:5(4Z,7Z,10Z,13Z,16Z)/20:1(11Z)); PE(22:5(4Z,7Z,10Z,13Z,16Z)/20:2(11Z,14Z)); PE(22:5(4Z,7Z,10Z,13Z,16Z)/20:3(5Z,8Z,11Z)); PE(22:5(4Z,7Z,10Z,13Z,16Z)/20:3(8Z,11Z,14Z)); PE(22:5(4Z,7Z,10Z,13Z,16Z)/20:4(5Z,8Z,11Z,14Z)); PE(22:5(4Z,7Z,10Z,13Z,16Z)/20:4(8Z,11Z,14Z,17Z)); PE(22:5(4Z,7Z,10Z,13Z,16Z)/20:5(5Z,8Z,11Z,14Z,17Z)); PE(22:5(4Z,7Z,10Z,13Z,16Z)/22:0); PE(22:5(4Z,7Z,10Z,13Z,16Z)/22:1(13Z)); PE(22:5(4Z,7Z,10Z,13Z,16Z)/22:2(13Z,16Z)); PE(22:5(4Z,7Z,10Z,13Z,16Z)/22:4(7Z,10Z,13Z,16Z)); PE(22:5(4Z,7Z,10Z,13Z,16Z)/22:5(4Z,7Z,10Z,13Z,16Z)); PE(22:5(4Z,7Z,10Z,13Z,16Z)/22:5(7Z,10Z,13Z,16Z,19Z)); PE(22:5(4Z,7Z,10Z,13Z,16Z)/22:6(4Z,7Z,10Z,13Z,16Z,19Z)); PE(22:5(4Z,7Z,10Z,13Z,16Z)/24:0); PE(22:5(4Z,7Z,10Z,13Z,16Z)/24:1(15Z)); PE(22:5(4Z,7Z,10Z,13Z,16Z)/P-16:0); PE(22:5(4Z,7Z,10Z,13Z,16Z)/P-18:0); PE(22:5(4Z,7Z,10Z,13Z,16Z)/P-18:1(11Z)); PE(22:5(4Z,7Z,10Z,13Z,16Z)/P-18:1(9Z)); PE(22:5(7Z,10Z,13Z,16Z,19Z)/14:0); PE(22:5(7Z,10Z,13Z,16Z,19Z)/14:1(9Z)); PE(22:5(7Z,10Z,13Z,16Z,19Z)/15:0); PE(22:5(7Z,10Z,13Z,16Z,19Z)/16:0); PE(22:5(7Z,10Z,13Z,16Z,19Z)/16:1(9Z)); PE(22:5(7Z,10Z,13Z,16Z,19Z)/18:0); PE(22:5(7Z,10Z,13Z,16Z,19Z)/18:1(11Z)); PE(22:5(7Z,10Z,13Z,16Z,19Z)/18:1(9Z)); PE(22:5(7Z,10Z,13Z,16Z,19Z)/18:2(9Z,12Z)); PE(22:5(7Z,10Z,13Z,16Z,19Z)/18:3(6Z,9Z,12Z)); PE(22:5(7Z,10Z,13Z,16Z,19Z)/18:3(9Z,12Z,15Z)); PE(22:5(7Z,10Z,13Z,16Z,19Z)/18:4(6Z,9Z,12Z,15Z)); PE(22:5(7Z,10Z,13Z,16Z,19Z)/20:0); PE(22:5(7Z,10Z,13Z,16Z,19Z)/20:1(11Z)); PE(22:5(7Z,10Z,13Z,16Z,19Z)/20:2(11Z,14Z)); PE(22:5(7Z,10Z,13Z,16Z,19Z)/20:3(5Z,8Z,11Z)); PE(22:5(7Z,10Z,13Z,16Z,19Z)/20:3(8Z,11Z,14Z)); PE(22:5(7Z,10Z,13Z,16Z,19Z)/20:4(5Z,8Z,11Z,14Z)); PE(22:5(7Z,10Z,13Z,16Z,19Z)/20:4(8Z,11Z,14Z,17Z)); PE(22:5(7Z,10Z,13Z,16Z,19Z)/20:5(5Z,8Z,11Z,14Z,17Z)); PE(22:5(7Z,10Z,13Z,16Z,19Z)/22:0); PE(22:5(7Z,10Z,13Z,16Z,19Z)/22:1(13Z)); PE(22:5(7Z,10Z,13Z,16Z,19Z)/22:2(13Z,16Z)); PE(22:5(7Z,10Z,13Z,16Z,19Z)/22:4(7Z,10Z,13Z,16Z)); PE(22:5(7Z,10Z,13Z,16Z,19Z)/22:5(4Z,7Z,10Z,13Z,16Z)); PE(22:5(7Z,10Z,13Z,16Z,19Z)/22:5(7Z,10Z,13Z,16Z,19Z)); PE(22:5(7Z,10Z,13Z,16Z,19Z)/22:6(4Z,7Z,10Z,13Z,16Z,19Z)); PE(22:5(7Z,10Z,13Z,16Z,19Z)/24:0); PE(22:5(7Z,10Z,13Z,16Z,19Z)/24:1(15Z)); PE(22:5(7Z,10Z,13Z,16Z,19Z)/P-16:0); PE(22:5(7Z,10Z,13Z,16Z,19Z)/P-18:0); PE(22:5(7Z,10Z,13Z,16Z,19Z)/P-18:1(11Z)); PE(22:5(7Z,10Z,13Z,16Z,19Z)/P-18:1(9Z)); PE(22:6(4Z,7Z,10Z,13Z,16Z,19Z)/14:0); PE(22:6(4Z,7Z,10Z,13Z,16Z,19Z)/14:1(9Z)); PE(22:6(4Z,7Z,10Z,13Z,16Z,19Z)/15:0); PE(22:6(4Z,7Z,10Z,13Z,16Z,19Z)/16:0); PE(22:6(4Z,7Z,10Z,13Z,16Z,19Z)/16:1(9Z)); PE(22:6(4Z,7Z,10Z,13Z,16Z,19Z)/18:0); PE(22:6(4Z,7Z,10Z,13Z,16Z,19Z)/18:1(11Z)); PE(22:6(4Z,7Z,10Z,13Z,16Z,19Z)/18:1(9Z)); PE(22:6(4Z,7Z,10Z,13Z,16Z,19Z)/18:2(9Z,12Z)); PE(22:6(4Z,7Z,10Z,13Z,16Z,19Z)/18:3(6Z,9Z,12Z)); PE(22:6(4Z,7Z,10Z,13Z,16Z,19Z)/18:3(9Z,12Z,15Z)); PE(22:6(4Z,7Z,10Z,13Z,16Z,19Z)/18:4(6Z,9Z,12Z,15Z)); PE(22:6(4Z,7Z,10Z,13Z,16Z,19Z)/20:0); PE(22:6(4Z,7Z,10Z,13Z,16Z,19Z)/20:1(11Z)); PE(22:6(4Z,7Z,10Z,13Z,16Z,19Z)/20:2(11Z,14Z)); PE(22:6(4Z,7Z,10Z,13Z,16Z,19Z)/20:3(5Z,8Z,11Z)); PE(22:6(4Z,7Z,10Z,13Z,16Z,19Z)/20:3(8Z,11Z,14Z)); PE(22:6(4Z,7Z,10Z,13Z,16Z,19Z)/20:4(5Z,8Z,11Z,14Z)); PE(22:6(4Z,7Z,10Z,13Z,16Z,19Z)/20:4(8Z,11Z,14Z,17Z)); PE(22:6(4Z,7Z,10Z,13Z,16Z,19Z)/20:5(5Z,8Z,11Z,14Z,17Z)); PE(22:6(4Z,7Z,10Z,13Z,16Z,19Z)/22:0); PE(22:6(4Z,7Z,10Z,13Z,16Z,19Z)/22:1(13Z)); PE(22:6(4Z,7Z,10Z,13Z,16Z,19Z)/22:2(13Z,16Z)); PE(22:6(4Z,7Z,10Z,13Z,16Z,19Z)/22:4(7Z,10Z,13Z,16Z)); PE(22:6(4Z,7Z,10Z,13Z,16Z,19Z)/22:5(4Z,7Z,10Z,13Z,16Z)); PE(22:6(4Z,7Z,10Z,13Z,16Z,19Z)/22:5(7Z,10Z,13Z,16Z,19Z)); PE(22:6(4Z,7Z,10Z,13Z,16Z,19Z)/22:6(4Z,7Z,10Z,13Z,16Z,19Z)); PE(22:6(4Z,7Z,10Z,13Z,16Z,19Z)/24:0); PE(22:6(4Z,7Z,10Z,13Z,16Z,19Z)/24:1(15Z)); PE(22:6(4Z,7Z,10Z,13Z,16Z,19Z)/P-16:0); PE(22:6(4Z,7Z,10Z,13Z,16Z,19Z)/P-18:0); PE(22:6(4Z,7Z,10Z,13Z,16Z,19Z)/P-18:1(11Z)); PE(22:6(4Z,7Z,10Z,13Z,16Z,19Z)/P-18:1(9Z)); PE(24:0/14:0); PE(24:0/14:1(9Z)); PE(24:0/15:0); PE(24:0/16:0); PE(24:0/16:1(9Z)); PE(24:0/18:0); PE(24:0/18:1(11Z)); PE(24:0/18:1(9Z)); PE(24:0/18:2(9Z,12Z)); PE(24:0/18:3(6Z,9Z,12Z)); PE(24:0/18:3(9Z,12Z,15Z)); PE(24:0/18:4(6Z,9Z,12Z,15Z)); PE(24:0/20:0); PE(24:0/20:1(11Z)); PE(24:0/20:2(11Z,14Z))